Path2Models BMID000000141620: Aminoacyl-tRNA biosynthesis
Organism: Streptococcus equi subsp. zooepidemicus
24 reactions and 25 genes.
The model assigns no subsystems; reactions are grouped by the KEGG pathway of their KEGG reaction, so a group may be only a fragment of its pathway. Arrows are two-way because the pipeline did not curate directions.

- (6S)-5,6,7,8-tetrahydrofolate + N-formylmethionyl-tRNA(fMet) <=> 10-formyltetrahydrofolate(2-) + Met-tRNA(Met) in the intracellular. 10-Formyltetrahydrofolate:L-methionyl-tRNA N-formyltransferase (EC 2.1.2.9), encoded by SZO_04060. KEGG R03940.
- H(+) + diphosphate(3-) + AMP + Met-tRNA(Met) <=> ATP + L-methionine zwitterion + tRNA(Met) in the intracellular. L-Methionine:tRNAMet ligase (AMP-forming) (EC 6.1.1.10), encoded by SZO_14760. KEGG R03659.
- H(+) + ATP + L-cysteine zwitterion + tRNA(Cys) <=> diphosphate(3-) + AMP + L-cysteinyl-tRNA(Cys) in the intracellular. L-Cysteine:tRNA(Cys) ligase (AMP-forming) (EC 6.1.1.16), encoded by SZO_02150. KEGG R03650.
- H(+) + diphosphate(3-) + AMP + L-isoleucyl-tRNA(Ile) <=> L-isoleucine zwitterion + ATP + tRNA(Ile) in the intracellular. L-Isoleucine:tRNA(Ile) ligase (AMP-forming) (EC 6.1.1.5), encoded by SZO_13900. KEGG R03656.
- H(+) + diphosphate(3-) + AMP + Asn-tRNA(Asn) <=> L-asparagine zwitterion + ATP + tRNA(Asn) in the intracellular. L-Asparagine:tRNA(Asn) ligase (AMP-forming) (EC 6.1.1.22), encoded by SZO_12240. KEGG R03648.
- H(+) + diphosphate(3-) + AMP + L-histidyl-tRNA(His) <=> L-histidine zwitterion + ATP + tRNA(His) in the intracellular. L-Histidine:tRNA(His) ligase (AMP-forming) (EC 6.1.1.21), encoded by SZO_18830. KEGG R03655.
- H(+) + diphosphate(3-) + AMP + L-phenylalanyl-tRNA(Phe) <=> ATP + tRNA(Phe) + L-phenylalanine in the intracellular. L-Phenylalanine:tRNA(Ala) ligase (AMP-forming) (EC 6.1.1.20), encoded by SZO_11560 or SZO_11570. KEGG R03660.
- 2 H(+) + diphosphate(3-) + AMP + Arg-tRNA(Arg) <=> ATP + L-argininium(1+) + tRNA(Arg) in the intracellular. L-Arginine:tRNA(Arg) ligase (AMP-forming) (EC 6.1.1.19), encoded by SZO_18760. KEGG R03646.
- H(+) + diphosphate(3-) + AMP + glycyl-tRNA(Gly) <=> glycine + ATP + tRNA(Gly) in the intracellular. glycine:tRNA(Gly) ligase (AMP-forming) (EC 6.1.1.14), encoded by SZO_15000 or SZO_15010. KEGG R03654.
- ATP + L-aspartate(1-) + tRNA(Asp) <=> diphosphate(3-) + AMP + L-aspartyl-tRNA(Asn) in the intracellular. L-Aspartate:tRNA(Asp) ligase (AMP-forming) (EC 6.1.1.12, 6.1.1.23), encoded by SZO_18810. KEGG R05577.
- H2O + ATP + L-glutamine zwitterion + L-aspartyl-tRNA(Asn) <=> 2 H(+) + ADP + L-glutamate + Asn-tRNA(Asn) + phosphate in the intracellular. Asp-tRNA(Asn):L-glutamine amido-ligase (ADP-forming) (EC 6.3.5.6), encoded by SZO_15880 or SZO_15890 or SZO_15900. KEGG R04212.
- H2O + ATP + L-glutamine zwitterion + L-glutamyl-tRNA(Glu) <=> 2 H(+) + ADP + L-glutamate + Gln-tRNA(Gln) + phosphate in the intracellular. Glu-tRNA(Gln):L-glutamine amido-ligase(ADP-forming) (EC 6.3.5.7), encoded by SZO_15880 or SZO_15890 or SZO_15900. KEGG R03905.
- H(+) + ATP + tRNA(Gln) + L-glutamate <=> diphosphate(3-) + AMP + L-glutamyl-tRNA(Glu) in the intracellular. L-Glutamate:tRNA(Gln) ligase (AMP-forming) (EC 6.1.1.24), encoded by SZO_17400. KEGG R03651.
- ATP + L-glutamate + tRNA(Glu) <=> diphosphate(3-) + AMP + L-glutamyl-tRNA(Glu) in the intracellular. L-glutamate:tRNA(Glu) ligase (AMP-forming) (EC 6.1.1.17, 6.1.1.24), encoded by SZO_17400. KEGG R05578.
- H(+) + diphosphate(3-) + AMP + L-seryl-tRNA(Ser) <=> ATP + L-serine + tRNA(Ser) in the intracellular. L-Serine:tRNA(Ser) ligase (AMP-forming) (EC 6.1.1.11), encoded by SZO_15630. KEGG R03662.
- H(+) + ATP + L-serine + tRNA(Sec) <=> diphosphate(3-) + AMP + L-seryl-tRNA(Sec) in the intracellular. L-serine:tRNASec ligase (AMP-forming) (EC 6.1.1.11), encoded by SZO_15630. KEGG R08218.
- H(+) + diphosphate(3-) + AMP + L-valyl-tRNA(Val) <=> L-valine zwitterion + ATP + tRNA(Val) in the intracellular. L-Valine:tRNAVal ligase (AMP-forming) (EC 6.1.1.9), encoded by SZO_04700. KEGG R03665.
- H(+) + diphosphate(3-) + AMP + Ala-tRNA(Ala) <=> ATP + L-alanine zwitterion + tRNA(Ala) in the intracellular. L-Alanine:tRNA(Ala) ligase (AMP-forming) (EC 6.1.1.7), encoded by SZO_13300. KEGG R03038.
- H(+) + ATP + L-lysinium(1+) + MNXM95609 <=> diphosphate(3-) + AMP + L-lysyl-tRNA(Lys) in the intracellular. L-Lysine:tRNALys ligase (AMP-forming) (EC 6.1.1.6), encoded by SZO_06250. KEGG R03658.
- H(+) + diphosphate(3-) + AMP + Leu-tRNA(Leu) <=> L-leucine zwitterion + ATP + tRNA(Leu) in the intracellular. L-Leucine:tRNA(Leu) ligase (AMP-forming) (EC 6.1.1.4), encoded by SZO_01440. KEGG R03657.
- H(+) + diphosphate(3-) + AMP + L-threonyl-tRNA(Thr) <=> L-threonine zwitterion + ATP + tRNA(Thr) in the intracellular. L-Threonine:tRNA(Thr) ligase (AMP-forming) (EC 6.1.1.3), encoded by SZO_05520. KEGG R03663.
- H(+) + diphosphate(3-) + AMP + L-tryptophyl-tRNA(Trp) <=> ATP + tRNA(Trp) + L-tryptophan zwitterion in the intracellular. L-Tryptophan -tRNA(Trp) ligase (AMP-forming) (EC 6.1.1.2), encoded by SZO_19350. KEGG R03664.
- H(+) + diphosphate(3-) + AMP + L-tyrosyl-tRNA(Tyr) <=> ATP + L-tyrosine zwitterion + tRNA(Tyr) in the intracellular. L-Tyrosine:tRNA(Tyr) ligase (AMP-forming) (EC 6.1.1.1), encoded by SZO_00900. KEGG R02918.
- H(+) + diphosphate(3-) + AMP + L-prolyl-tRNA(Pro) <=> L-proline + ATP + tRNA(Pro) in the intracellular. L-proline:tRNA(Pro) ligase (AMP-forming) (EC 6.1.1.15), encoded by SZO_02020. KEGG R03661.